One subsystem of 1218108.3 (emmamglass/ProbioticsAndWomensHealth), a genome-scale metabolic model of Empedobacter brevis NBRC 14943 = ATCC 43319: 15 reactions and 19 genes.
The model file names no subsystems; reactions are grouped by the subsystem or pathway that their identifiers have in BiGG, VMH, KEGG or MetaCyc, so a group may be only a fragment of its pathway.
The model names genes by KEGG entries, such as ccyn:CGC48_02370. These are probably homologs, not this organism's own genes.

1. NAD diphosphatase, EC 3.6.1.22, 3.6.1.9
   H2O + NAD -> AMP + 2 H+ + Nicotinamide ribonucleotide  (cytosol)
   Genes: ccyn:CGC48_02370 or fbu:UJ101_01611 or ebv:F0358_07385

2. Nicotinamide ribonucleotide phosphohydrolase, EC 3.1.3.5
   Nicotinamide ribonucleotide + H2O <-> Phosphate + N-Ribosylnicotinamide  (cytosol)
   Genes: ebv:F0358_11695 or fpla:A4U99_16375 or ebv:F0358_07835

3. N-Ribosylnicotinamide:orthophosphate ribosyltransferase, EC 2.4.2.1
   N-Ribosylnicotinamide + Phosphate <-> Nicotinamide + H+ + Ribose 1-phosphate  (cytosol)
   Genes: ebv:F0358_11390

4. Nicotinamidase, EC 3.5.1.19, 3.5.1.4
   H2O + Nicotinamide <-> NH3 + Niacin  (cytosol)
   Genes: tlt:OCC_10179 or ebv:F0358_02430

5. Nicotinate D-ribonucleoside:orthophosphate ribosyltransferase, EC 2.4.2.1
   Nicotinate D-ribonucleoside + Phosphate <-> H+ + Niacin + Ribose 1-phosphate  (cytosol)
   Genes: ebv:F0358_11390

6. Nicotinate Phosphoribosyltransferase, EC 2.4.2.11
   PPi + Nicotinate ribonucleotide <-> PRPP + Niacin  (cytosol)
   Genes: ebv:F0358_00335

7. Atp:Nicotinamide-Nucleotide Adenylyltransferase, Nucleus, EC 2.7.7.1, 2.7.7.18
   ATP + Nicotinamide ribonucleotide <-> NAD + PPi  (cytosol)
   Genes: ebv:F0358_02955 or gdj:Gdia_1083

8. Nicotinamide-D-ribonucleotide amidohydrolase, EC 3.5.1.42
   H2O + Nicotinamide ribonucleotide <-> NH3 + Nicotinate ribonucleotide  (cytosol)
   Genes: ebv:F0358_08160

9. Nicotinate D-ribonucleotide phosphohydrolase, EC 3.1.3.5
   H2O + Nicotinate ribonucleotide -> Phosphate + Nicotinate D-ribonucleoside  (cytosol)
   Genes: ebv:F0358_11695 or fpla:A4U99_16375 or ebv:F0358_07835

10. Atp:Nicotinamide-Nucleotide Adenylyltransferase, Nucleus, EC 2.7.7.1, 2.7.7.18
   ATP + Nicotinate ribonucleotide -> Deamido-NAD + PPi  (cytosol)
   Genes: ebv:F0358_02955 or gdj:Gdia_1083

11. Nad(+) Synthetase, EC 6.3.1.5, 6.3.5.1
   ATP + NH3 + Deamido-NAD -> NAD + PPi + AMP + 2 H+  (cytosol)
   Genes: ebv:F0358_06515

12. Deamino-NAD+ nucleotidohydrolase, EC 3.6.1.22, 3.6.1.9
   H2O + Deamido-NAD <-> AMP + 2 H+ + Nicotinate ribonucleotide  (cytosol)
   Genes: ccyn:CGC48_02370 or fbu:UJ101_01611 or ebv:F0358_07385

13. Rxnbwi-19.X, EC 2.7.1.23
   ATP + NAD <-> NADP + ADP + H+  (cytosol)
   Genes: ase:ACPL_6857 or ebv:F0358_03870

14. L-Aspartate Oxidase, EC 1.4.3.16
   O2 + L-Aspartate -> H2O2 + Iminoaspartate  (cytosol)
   Genes: ebv:F0358_03225

15. Quinolinate Synthase, EC 2.5.1.72
   Iminoaspartate + Glycerone-phosphate -> Quinolinate + 2 H2O + Phosphate + H+  (cytosol)
   Genes: saga:M5M_19155 or ebv:F0358_03230

Subsystem: Nicotinate and nicotinamide metabolism